One subsystem of 156 (SBRG/bigg_models), a genome-scale metabolic model of an organism or community that the file does not name: 12 reactions and 13 genes.

1. Glucose 6-phosphate dehydrogenase, EC 1.1.1.363, 1.1.1.49
   D-Glucose 6-phosphate + NADP+ ⇌ H+ + NADPH + 6-phospho-D-glucono-1,5-lactone  (cytosol)
   Genes: LF82_3733

2. 6-phosphogluconolactonase, EC 3.1.1.31
   H2O + 6-phospho-D-glucono-1,5-lactone → 6-Phospho-D-gluconate + H+  (cytosol)
   Genes: LF82_1631

3. 6-phosphogluconate dehydratase, EC 4.2.1.12
   6-Phospho-D-gluconate → 2-Dehydro-3-deoxy-D-gluconate 6-phosphate + H2O  (cytosol)
   Genes: LF82_0547

4. 2-dehydro-3-deoxy-phosphogluconate aldolase, EC 4.1.2.14, 4.1.2.55
   2-Dehydro-3-deoxy-D-gluconate 6-phosphate → Pyruvate + Glyceraldehyde 3-phosphate  (cytosol)
   Genes: LF82_0546

5. Transaldolase, EC 2.2.1.2
   Glyceraldehyde 3-phosphate + Sedoheptulose 7-phosphate ⇌ D-Erythrose 4-phosphate + D-Fructose 6-phosphate  (cytosol)
   Genes: LF82_2215 or LF82_2216

6. Sedoheptulose 1,7-bisphosphate D-glyceraldehyde-3-phosphate-lyase, EC 4.1.2, 4.1.2.13
   Sedoheptulose 1,7-bisphosphate ⇌ D-Erythrose 4-phosphate + Dihydroxyacetone phosphate  (cytosol)
   Genes: LF82_0623

7. Transketolase, EC 2.2.1.1
   D-Erythrose 4-phosphate + D-Xylulose 5-phosphate ⇌ Glyceraldehyde 3-phosphate + D-Fructose 6-phosphate  (cytosol)
   Genes: LF82_2271 or LF82_2271

8. Transketolase, EC 2.2.1.1
   alpha-D-Ribose 5-phosphate + D-Xylulose 5-phosphate ⇌ Sedoheptulose 7-phosphate + Glyceraldehyde 3-phosphate  (cytosol)
   Genes: LF82_2271 or LF82_2271

9. Phosphofructokinase (s7p), EC 2.7.1, 2.7.1.11
   ATP + Sedoheptulose 7-phosphate → Sedoheptulose 1,7-bisphosphate + H+ + ADP  (cytosol)
   Genes: LF82_1619

10. Phosphogluconate dehydrogenase, EC 1.1.1.351, 1.1.1.44
   6-Phospho-D-gluconate + NADP+ → NADPH + D-Ribulose 5-phosphate + CO2  (cytosol)
   Genes: LF82_0905

11. Ribulose 5-phosphate 3-epimerase, EC 5.1.3.1
   D-Ribulose 5-phosphate ⇌ D-Xylulose 5-phosphate  (cytosol)
   Genes: LF82_1920

12. Ribose-5-phosphate isomerase, EC 5.3.1.6
   alpha-D-Ribose 5-phosphate ⇌ D-Ribulose 5-phosphate  (cytosol)
   Genes: LF82_1922 or LF82_1923

Genes: LF82_0546, LF82_0547, LF82_0623, LF82_3733, LF82_0905, LF82_1619, LF82_1631, LF82_1920, LF82_1922, LF82_1923, LF82_2215, LF82_2216, LF82_2271

Subsystem: Pentose Phosphate Pathway